Purine metabolism in Weissella cibaria
Subsystem of 137591.34 (emmamglass/ProbioticsAndWomensHealth), a genome-scale metabolic model of Weissella cibaria. It holds 73 reactions and 80 genes.
The model file names no subsystems; reactions are grouped by the subsystem or pathway that their identifiers have in BiGG, VMH, KEGG or MetaCyc, so a group may be only a fragment of its pathway.
Identifiers like fer:FNB15_04195 are KEGG genes, often of other species, which seem to stand in for this genome's matching genes.

reaction | equation | compartment | EC | gene rule | PMID
rxn33490_c: Sulfate Adenylyltransferase | APS + PPi => Sulfate + ATP | cytosol | 2.7.7.4 | fer:FNB15_04195 or bsk:BCA52141_I1379 or aol:S58_11700 or aar:Acear_1950 or rpe:RPE_1761 or alus:STSP2_00020 or keu:S101446_01006 | -
rxn27688_c: Adenylylsulfate Kinase | ATP + APS <=> 3-phosphoadenylylsulfate + ADP + H+ | cytosol | 2.7.1.25 | fer:FNB15_04195 or bsk:BCA52141_I1379 or aol:S58_11700 or aar:Acear_1950 or rpe:RPE_1761 or alus:STSP2_00020 or keu:S101446_01006 | -
rxn38233_c: 3.6.4.9-RXN | H2O + ATP => ADP + Phosphate + H+ | cytosol | 3.6.1.15, 3.6.1.3, 3.6.1.5 | saf:SULAZ_1426 or opr:Ocepr_0567 or wcb:AO080_11330 or cfm:BJL90_02685 or tto:Thethe_00726 or wcb:AO080_11460 | -
rxn35429_c: Adenylate Cyclase, Nucleus | ATP => cAMP + PPi + H+ | cytosol | 4.6.1.1 | lfs:HFV01_24045 or aba:Acid345_2395 or bof:FQV39_14950 or rga:RGR602_CH00817 or ceg:D0C16_20045 | -
rxn35432_c: Adenosine 3',5'-Phosphate 5'-Nucleotidohydrolase, Nucleus | H2O + cAMP => AMP + H+ | cytosol | 3.1.4.17, 3.1.4.53 | ccoh:SAMEA4530647_0482 | -
rxn35443_c: Guanylate Cyclase, Nucleus | GTP => cGMP + PPi + H+ | cytosol | 4.6.1.1, 4.6.1.2 | lfs:HFV01_24045 or aba:Acid345_2395 or bof:FQV39_14950 or rga:RGR602_CH00817 or ceg:D0C16_20045 | -
rxn35437_c: Bis(5'-Adenosyl)-Triphosphatase | ApppA + H2O => ADP + AMP + H+ | cytosol | 3.6.1.29 | dtm:BJL86_1741 | -
rxn37674_c: ATP:carbamate phosphotransferase | ADP + 2 H+ + Carbamoylphosphate => ATP + CO2 + NH3 | cytosol | 2.7.2.2 | wcb:AO080_11305 | -
rxn28100_c: Glutamine Ribosylpyrophosphate 5-Phosphate Amidotransferase | H2O + L-Glutamine + PRPP => PPi + L-Glutamate + H+ + 5-Phosphoribosylamine | cytosol | 2.4.2.14 | wcb:AO080_05590 | -
rxn27916_c: Phosphoribosylglycinamide Synthetase | 5-Phosphoribosylamine + ATP + Glycine => GAR + ADP + Phosphate + H+ | cytosol | 6.3.4.13 | wcb:AO080_05610 | -
rxn32750_c: Phosphoribosylglycinamide Formyltransferase | 10-Formyltetrahydrofolate + GAR <=> H+ + Tetrahydrofolate + N-Formyl-GAR | cytosol | 2.1.2.2 | wcb:AO080_05600 | -
rxn27692_c: 10-Formyltetrahydrofolate:5'-phosphoribosyl-5-amino-4- | 10-Formyltetrahydrofolate + AICAR <=> FAICAR + Tetrahydrofolate | cytosol | 2.1.2.3 | wcb:AO080_05605 | -
rxn30710_c: IMP 1,2-hydrolase (decyclizing) | FAICAR => H2O + IMP | cytosol | 2.1.2.3, 3.5.4.10 | wcb:AO080_05605 | -
rxn27944_c: IMP dehydrogenase | IMP + H2O + NAD <=> XMP + NADH + H+ | cytosol | 1.1.1.205 | wcb:AO080_06910 or cau:Caur_0616 or wcb:AO080_06905 | -
rxn27919_c: Gmp Synthetase | ATP + NH3 + XMP => PPi + AMP + 3 H+ + GMP | cytosol | 6.3.4.1, 6.3.5.2 | wcb:AO080_02245 | -
rxn30908_c: 5'-AMP nucleotidase | H2O + GMP <=> Phosphate + Guanosine | cytosol | 3.1.3.5 | bih:BIP78_1623 or psyh:D0S48_18720 or wcb:AO080_08365 | -
rxn15229_c: Guanosine ribohydrolase | Guanosine + H2O <=> Guanine + beta-D-Ribofuranose | cytosol | 3.2.2.1 | wcb:AO080_00750 or wcf:C6P13_08310 or tta:Theth_1215 or ppe:PEPE_0161 | -
rxn32386_c: Diphosphate 5-Phospho-Alpha-D-Ribosyltransferase | PRPP + Guanine => PPi + H+ + GMP | cytosol | 2.4.2.22, 2.4.2.7, 2.4.2.8 | wcb:AO080_01225 or wcb:AO080_08990 or wcb:AO080_01560 or wcb:AO080_00165 or syf:Synpcc7942_2454 or ddr:Deide_04030 | -
rxn00837_c: Inosine-5'-Phosphate:Nadp+ Oxidoreductase (Aminating) | NADPH + 2 H+ + GMP => NADP + NH3 + IMP | cytosol | 1.6.6.8, 1.7.1.7 | wcb:AO080_10995 | -
rxn30907_c: 5'-AMP nucleotidase | H2O + IMP <=> Phosphate + Inosine | cytosol | 3.1.3.5, 3.1.3.99 | bih:BIP78_1623 or psyh:D0S48_18720 or wcb:AO080_08365 | -
rxn37600_c: Inosinase | Inosine + H2O <=> HYXN + beta-D-Ribofuranose | cytosol | 3.2.2.1, 3.2.2.2 | wcb:AO080_00750 or wcf:C6P13_08310 or tta:Theth_1215 or ppe:PEPE_0161 | -
rxn00926_c: Adenine aminohydrolase | H2O + H+ + Adenine <=> NH3 + HYXN | cytosol | 3.5.4.2 | wcb:AO080_06915 | -
rxn32969_c: Hypoxanthine Phosphoribosyltransferase | PRPP + HYXN => PPi + H+ + IMP | cytosol | 2.4.2.8 | wcb:AO080_01560 or wcb:AO080_00165 | -
rxn27686_c: ADENYLOSUCCINATE-SYNTHASE-RXN | GTP + L-Aspartate + IMP => Phosphate + GDP + 2 H+ + Adenylosuccinate | cytosol | 6.3.4.4 | wcb:AO080_00170 | -
rxn27708_c: 6-N-(1,2-dicarboxyethyl)AMP AMP-lyase | Adenylosuccinate <=> AMP + Fumarate | cytosol | 4.3.2.2 | pow:IJ21_10160 or wcb:AO080_10070 | -
rxn35698_c: 6-N-(1,2-Dicarboxyethyl)Amp Amp-Lyase | SAICAR <=> Fumarate + AICAR | cytosol | 4.3.2.2 | pow:IJ21_10160 or wcb:AO080_10070 | -
rxn37586_c: N-Ribosyladenine Ribohydrolase | Adenosine + H2O <=> Adenine + beta-D-Ribofuranose | cytosol | 3.2.2.1, 3.2.2.7 | wcb:AO080_00750 or wcf:C6P13_08310 or tta:Theth_1215 or ppe:PEPE_0161 | -
rxn38024_c: ADENPRIBOSYLTRAN-RXN | PRPP + Adenine => PPi + AMP + H+ | cytosol | 2.4.2.7, 2.4.2.8 | wcb:AO080_08990 or wcb:AO080_01560 or wcb:AO080_00165 or syf:Synpcc7942_2454 | -
rxn32176_c: Guanylate Kinase | ATP + H+ + GMP <=> ADP + GDP | cytosol | 2.7.4.8 | wcb:AO080_00520 or wcb:AO080_05215 | -
rxn38134_c: GMP synthase | H2O + ATP + L-Glutamine + XMP => PPi + AMP + L-Glutamate + 3 H+ + GMP | cytosol | 6.3.5.2 | wcb:AO080_02245 | -
rxn33762_c: Xanthosine 5'-Phosphate Phosphohydrolase | H2O + XMP => Phosphate + Xanthosine | cytosol | 3.1.3.5 | bih:BIP78_1623 or psyh:D0S48_18720 or wcb:AO080_08365 | -
rxn32246_c: RXN0-363 | Xanthosine + H2O <=> D-Ribose + XAN | cytosol | 3.2.2.1, 3.2.2.8 | wcb:AO080_00750 or wcf:C6P13_08310 or tta:Theth_1215 or ppe:PEPE_0161 | -
rxn33365_c: Xmp:Pyrophosphate Phosphoribosyltransferase | PRPP + XAN => PPi + H+ + XMP | cytosol | 2.4.2.22, 2.4.2.8 | wcb:AO080_01225 or wcb:AO080_01560 or wcb:AO080_00165 or ddr:Deide_04030 | -
rxn32174_c: Phosphoribosylformylglycinamidine Synthase | N-Formyl-GAR + H2O + ATP + L-Glutamine => ADP + Phosphate + L-Glutamate + H+ + 5'-Phosphoribosylformylglycinamidine | cytosol | 6.3.5.3 | tnr:Thena_1233 | -
rxn32851_c: Phosphoribosylformylglycinamidine Cyclo-Ligase | 5'-Phosphoribosylformylglycinamidine + ATP <=> ADP + Phosphate + H+ + AIR | cytosol | 6.3.3.1 | wcb:AO080_05595 or clt:CM240_2724 or bpro:PMF13cell1_05378 | -
rxn05114_c: 5-Amino-1-(5-Phospho-D-Ribosyl)Imidazole:Carbon-Dioxide Ligase (Adp-Forming) | AIR + ATP + H2CO3 => 5-phosphoribosyl-5-carboxyaminoimidazole + ADP + Phosphate + 2 H+ | cytosol | 6.3.4.18 | wcb:AO080_05565 or wcb:AO080_05380 | -
rxn31973_c: 5'-Nucleotidase | H2O + AMP => Phosphate + Adenosine | cytosol | 3.1.3.5 | bih:BIP78_1623 or psyh:D0S48_18720 or wcb:AO080_08365 | -
rxn03039_c: 1-(5'-Phosphoribosyl)-5-Amino-4-Imidazolecarboxamide:Pyrophosphate Phosphoribosyltransferase | 5-Amino-4-imidazolecarboxyamide + PRPP => AICAR + PPi + H+ | cytosol | 2.4.2.7 | wcb:AO080_08990 or syf:Synpcc7942_2454 | -
rxn28560_c: Adp-Ribose Pyrophosphatase | ADPribose + H2O => AMP + 2 H+ + ribose-5-phosphate | cytosol | 3.6.1.-, 3.6.1.13, 3.6.1.21 | mla:Mlab_0185 or wcb:AO080_05395 | -
rxn37546_c: Phosphoribosylaminoimidazole-Succinocarboxamide Synthetase | 5'-Phosphoribosyl-4-carboxy-5-aminoimidazole + ATP + L-Aspartate => ADP + Phosphate + 2 H+ + SAICAR | cytosol | 6.3.2.6 | wcb:AO080_05570 | -
rxn30429_c: 2'-Deoxyguanosine 5'-diphosphate:oxidized-thioredoxin | GDP + trdrd <=> dGDP + H2O + trdox | cytosol | 1.17.4.1 | wcb:AO080_05450 or wcb:AO080_05455 or jpo:G7058_09485 | -
rxn33383_c: Dgdp Phosphotransferase | ATP + dGDP <=> ADP + dGTP | cytosol | 2.7.4.6 | wcb:AO080_10220 | -
rxn01352_c: dGTP triphosphohydrolase | dGTP + H2O <=> Deoxyguanosine + Triphosphate + H+ | cytosol | 3.1.5.1 | pbj:VN24_08575 | -
rxn32974_c: 2'-Deoxyguanosine 5'-triphosphate diphosphohydrolase | H2O + dGTP => PPi + 2 H+ + dGMP | cytosol | 3.6.1.-, 3.6.1.19 | wcb:AO080_09620 or wcb:AO080_07415 or ntr:B0W44_04475 | -
rxn32378_c: 2'-Deoxyguanosine 5'-monophosphate phosphohydrolase | dGMP + H2O => Phosphate + Deoxyguanosine | cytosol | 3.1.3.5 | bih:BIP78_1623 or psyh:D0S48_18720 or vat:B7L28_01575 or wcb:AO080_08365 | -
rxn32939_c: Dgmp Phosphotransferase | ATP + H+ + dGMP <=> ADP + dGDP | cytosol | 2.7.4.12, 2.7.4.8 | wcb:AO080_00520 or wcb:AO080_05215 | -
rxn35430_c: dATP:pyruvate O2-phosphotransferase | Phosphoenolpyruvate + H+ + dGDP <=> Pyruvate + dGTP | cytosol | 2.7.1.40 | wcb:AO080_05655 | -
rxn35442_c: GTP:pyruvate 2-O-phosphotransferase | GDP + Phosphoenolpyruvate + H+ <=> Pyruvate + GTP | cytosol | 2.7.1.40 | wcb:AO080_05655 | -
rxn35439_c: dATP:pyruvate 2-O-phosphotransferase | Phosphoenolpyruvate + H+ + dADP <=> Pyruvate + dATP | cytosol | 2.7.1.40 | wcb:AO080_05655 | -
rxn31847_c: Dadp Phosphotransferase | ATP + dADP <=> dATP + ADP | cytosol | 2.7.4.6 | wcb:AO080_10220 | -
rxn30428_c: 2'-Deoxyadenosine 5'-diphosphate:oxidized-thioredoxin | ADP + trdrd <=> dADP + H2O + trdox | cytosol | 1.17.4.1 | wcb:AO080_05450 or wcb:AO080_05455 or jpo:G7058_09485 | -
rxn32473_c: Atp:Damp Phosphotransferase | ATP + H+ + dAMP <=> ADP + dADP | cytosol | 2.7.4.11, 2.7.4.3 | wcb:AO080_03800 | -
rxn01962_c: XTP pyrophosphohydrolase | XTP + H2O => PPi + 2 H+ + XMP | cytosol | 3.6.1.-, 3.6.1.19, 3.6.1.66 | wcb:AO080_09620 or wcb:AO080_07415 or ntr:B0W44_04475 | -
rxn33568_c: GTP diphosphohydrolase (diphosphate-forming) | H2O + GTP => PPi + 2 H+ + GMP | cytosol | 3.6.1.19, 3.6.1.8 | wcb:AO080_09620 or wcb:AO080_07415 or ntr:B0W44_04475 | -
rxn33573_c: ATP:IDP phosphotransferase | ATP + IDP <=> ADP + ITP | cytosol | 2.7.4.6 | wcb:AO080_10220 | -
rxn32148_c: Inosine 5'-triphosphate pyrophosphohydrolase | H2O + ITP => PPi + 2 H+ + IMP | cytosol | 3.6.1.-, 3.6.1.19, 3.6.1.8 | wcb:AO080_09620 or wcb:AO080_07415 or ntr:B0W44_04475 | -
rxn14393_c: ATP:ADP phosphatransferase | => | several | - | wcb:AO080_10220 | - Closed in the default model.
rxn33024_c: Gdp Phosphotransferase | ATP + GDP <=> ADP + GTP | cytosol | 2.7.4.6 | wcb:AO080_10220 | -
rxn02517_c: Atp:Didp Phosphotransferase | dIDP + ATP <=> dITP + ADP | cytosol | 2.7.4.6 | wcb:AO080_10220 | -
rxn02518_c: 2'-Deoxyinosine-5'-triphosphate pyrophosphohydrolase | dITP + H2O => dIMP + PPi + 2 H+ | cytosol | 3.6.1.-, 3.6.1.19 | wcb:AO080_09620 or wcb:AO080_07415 or ntr:B0W44_04475 | -
rxn33193_c: Gtp Diphosphokinase | ATP + GTP <=> AMP + 2 H+ + Guanosine 5'-triphosphate,3'-diphosphate | cytosol | 2.7.6.5 | wcb:AO080_08785 or wcb:AO080_07430 | -
rxn33412_c: Guanosine-5'-Triphosphate,3'-Diphosphate Pyrophosphatase | Guanosine 5'-triphosphate,3'-diphosphate + H2O => Guanosine 3',5'-bis(diphosphate) + Phosphate + H+ | cytosol | 3.6.1.11, 3.6.1.40 | tid:Thein_0147 or wcb:AO080_00565 or tav:G4V39_10830 or wcb:AO080_07235 | -
rxn33062_c: Guanosine-3',5'-bis(diphosphate) 3'-pyrophosphohydrolase | H2O + Guanosine 3',5'-bis(diphosphate) => PPi + GDP | cytosol | 3.1.7.2 | wcb:AO080_08785 | -
rxn19339_c: 2',3'-Cyclic GMP 3'-nucleotidohydrolase | 2',3'-Cyclic GMP + H2O <=> Gp + H+ | cytosol | 3.1.4.16 | wcb:AO080_01750 | -
rxn17765_c: 3'-nucleotidase (GMP) | H2O + Gp => Phosphate + Guanosine | cytosol | 3.1.3.6 | wcb:AO080_01750 | -
rxn19338_c: 2',3'-Cyclic AMP 3'-nucleotidohydrolase | 2',3'-Cyclic AMP + H2O <=> 3'-AMP + H+ | cytosol | 3.1.4.16 | wcb:AO080_01750 | -
rxn17763_c: 3'-Adenosine monophosphate phosphohydrolase | H2O + 3'-AMP => Phosphate + Adenosine | cytosol | 3.1.3.6 | wcb:AO080_01750 | -
rxn35431_c: APS:ATP adenylyltransferase | ATP + APS => AppppA + Sulfate + H+ | cytosol | 2.7.7.53 | mmal:CKJ54_13250 | -
rxn35428_c: ADP:ATP adenylyltransferase | ATP + ADP => Phosphate + H+ + AppppA | cytosol | 2.7.7.53 | mmal:CKJ54_13250 | -
rxn05115_c: 5-carboxyamino-1-(5-phospho-D-ribosyl)imidazole carboxymutase | 5'-Phosphoribosyl-4-carboxy-5-aminoimidazole => H+ + 5-phosphoribosyl-5-carboxyaminoimidazole | cytosol | 5.4.99.18 | wcb:AO080_05560 | -
rxn27685_c: Adenylokinase | ATP + AMP + H+ <=> 2 ADP | cytosol | 2.7.4.3 | wcb:AO080_03800 | -
rxn01508_c: ATP:deoxyadenosine 5'-phosphotransferase | Deoxyadenosine + ATP <=> dAMP + ADP + H+ | cytosol | 2.7.1.76 | law:LACWKB8_1816 or lkl:DKL58_09350 | -
rxn33474_c: 2'-Deoxyadenosine 5'-monophosphate phosphohydrolase | H2O + dAMP => Phosphate + Deoxyadenosine | cytosol | 3.1.3.5 | bih:BIP78_1623 or psyh:D0S48_18720 or vat:B7L28_01575 or wcb:AO080_08365 | -